446.995 (emmamglass/PATHGENN): Tropane, piperidine and pyridine alkaloid biosynthesis
Organism: Legionella pneumophila
4 reactions and 3 genes.
The model file names no subsystems; reactions are grouped by the subsystem or pathway that their identifiers have in BiGG, VMH, KEGG or MetaCyc, so a group may be only a fragment of its pathway.
Identifiers like lpe:lp12_2898 are KEGG genes, often of other species, which seem to stand in for this genome's matching genes.

1. Primary-Amine Oxidase (rxn02828_c), EC 1.4.3.21
   N-Methylputrescine + O2 => 1-Methylpyrrolinium + NH3 + H2O2  (cytosol)
   Genes: lpe:lp12_2898

2. Primary-Amine Oxidase (rxn04571_c), EC 1.4.3.21
   H2O + O2 + Cadaverine => 5-Aminopentanal + NH3 + H2O2  (cytosol)
   Genes: lpe:lp12_2898

3. Putrescine:putrescine 4-aminobutyltransferase (ammonia-forming) (rxn00015_c), EC 2.5.1.44
   2 Putrescine <=> Homospermidine + NH3  (cytosol)
   Genes: lpn:lpg2495

4. pseudotropine:NADP+ 3-oxidoreductase (rxn02033_c), EC 1.1.1.206
   Tropine + NADP <=> Tropinone + NADPH + H+  (cytosol)
   Genes: llg:44548918_00676